5-aminoimidazole ribonucleotide biosynthesis I in an organism or community that the file does not name
Subsystem of GCA_013393365.1 (dienerlab/2026_strain_course), a genome-scale metabolic model of an organism or community that the file does not name. It holds 3 reactions and 3 genes.

1. 5-phosphoribosylamine:diphosphate phospho-alpha-D-ribosyltransferase (glutamate-amidating), EC 2.4.2.14
   H2O + L-Glutamine + PRPP → PPi + H+ + L-Glutamate + 5-Phosphoribosylamine  (cytosol)
   Genes: AP022321_1_356
   KEGG R01072; MetaNetX MNXR100287

2. 5-Phospho-D-ribosylamine:glycine ligase (ADP-forming), EC 6.3.4.13
   ATP + Glycine + 5-Phosphoribosylamine → Phosphate + H+ + ADP + GAR  (cytosol)
   Genes: AP022321_1_360
   KEGG R04144; MetaNetX MNXR103139

3. 2-(Formamido)-N1-(5-phosphoribosyl)acetamidine cyclo-ligase (ADP-forming), EC 6.3.3.1
   ATP + 5'-Phosphoribosylformylglycinamidine → Phosphate + H+ + ADP + AIR  (cytosol)
   Genes: AP022321_1_357
   MetaNetX MNXR108734

Genes: AP022321_1_356, AP022321_1_360, AP022321_1_357